Reactions with no subsystem in Saccharomyces cerevisiae S288C (part 94 of 128)
Subsystem of modelSCE_Inulinase (edkerk/pcSecYeastSpecies), a genome-scale metabolic model of Saccharomyces cerevisiae S288C. It holds 21267 reactions and 874 genes.

- 2878 H2O + 1439 ATP + 1439 GTP + 59 Ala-tRNA(Ala) + 32 Arg-tRNA(Arg) + 19 Asn-tRNA(Asn) + 38 Asp-tRNA(Asp) + 5 Cys-tRNA(Cys) + 14 Gln-tRNA(Gln) + 24 Glu-tRNA(Glu) + 46 Gly-tRNA(Gly) + 12 His-tRNA(His) + 57 Ile-tRNA(Ile) + 72 Leu-tRNA(Leu) + 32 Lys-tRNA(Lys) + 23 Met-tRNA(Met) + 53 Phe-tRNA(Phe) + 26 Pro-tRNA(Pro) + 51 Ser-tRNA(Ser) + 43 Thr-tRNA(Thr) + 21 Trp-tRNA(Trp) + 37 Tyr-tRNA(Tyr) + 55 Val-tRNA(Val) → 2878 H+ + 2878 phosphate + 1439 ADP + 1439 GDP + 59 tRNA(Ala) + 32 tRNA(Arg) + 19 tRNA(Asn) + 38 tRNA(Asp) + 5 tRNA(Cys) + 14 tRNA(Gln) + 24 tRNA(Glu) + 46 tRNA(Gly) + 12 tRNA(His) + 57 tRNA(Ile) + 72 tRNA(Leu) + 32 tRNA(Lys) + 23 tRNA(Met) + 53 tRNA(Phe) + 26 tRNA(Pro) + 51 tRNA(Ser) + 43 tRNA(Thr) + 21 tRNA(Trp) + 37 tRNA(Tyr) + 55 tRNA(Val) + YGL022W_peptide in the cytoplasm. r_YGL022W_peptide_translation, no gene assigned.
- 2834 H2O + 1417 ATP + 1417 GTP + 64 Ala-tRNA(Ala) + 28 Arg-tRNA(Arg) + 26 Asn-tRNA(Asn) + 40 Asp-tRNA(Asp) + 7 Cys-tRNA(Cys) + 27 Gln-tRNA(Gln) + 42 Glu-tRNA(Glu) + 66 Gly-tRNA(Gly) + 19 His-tRNA(His) + 34 Ile-tRNA(Ile) + 62 Leu-tRNA(Leu) + 44 Lys-tRNA(Lys) + 12 Met-tRNA(Met) + 32 Phe-tRNA(Phe) + 31 Pro-tRNA(Pro) + 43 Ser-tRNA(Ser) + 46 Thr-tRNA(Thr) + 5 Trp-tRNA(Trp) + 19 Tyr-tRNA(Tyr) + 61 Val-tRNA(Val) → 2834 H+ + 2834 phosphate + 1417 ADP + 1417 GDP + 64 tRNA(Ala) + 28 tRNA(Arg) + 26 tRNA(Asn) + 40 tRNA(Asp) + 7 tRNA(Cys) + 27 tRNA(Gln) + 42 tRNA(Glu) + 66 tRNA(Gly) + 19 tRNA(His) + 34 tRNA(Ile) + 62 tRNA(Leu) + 44 tRNA(Lys) + 12 tRNA(Met) + 32 tRNA(Phe) + 31 tRNA(Pro) + 43 tRNA(Ser) + 46 tRNA(Thr) + 5 tRNA(Trp) + 19 tRNA(Tyr) + 61 tRNA(Val) + YGL026C_peptide in the cytoplasm. r_YGL026C_peptide_translation, no gene assigned.
- 3338 H2O + 1669 ATP + 1669 GTP + 36 Ala-tRNA(Ala) + 33 Arg-tRNA(Arg) + 48 Asn-tRNA(Asn) + 52 Asp-tRNA(Asp) + 8 Cys-tRNA(Cys) + 32 Gln-tRNA(Gln) + 71 Glu-tRNA(Glu) + 50 Gly-tRNA(Gly) + 18 His-tRNA(His) + 52 Ile-tRNA(Ile) + 78 Leu-tRNA(Leu) + 51 Lys-tRNA(Lys) + 20 Met-tRNA(Met) + 49 Phe-tRNA(Phe) + 37 Pro-tRNA(Pro) + 60 Ser-tRNA(Ser) + 36 Thr-tRNA(Thr) + 19 Trp-tRNA(Trp) + 41 Tyr-tRNA(Tyr) + 43 Val-tRNA(Val) → 3338 H+ + 3338 phosphate + 1669 ADP + 1669 GDP + 36 tRNA(Ala) + 33 tRNA(Arg) + 48 tRNA(Asn) + 52 tRNA(Asp) + 8 tRNA(Cys) + 32 tRNA(Gln) + 71 tRNA(Glu) + 50 tRNA(Gly) + 18 tRNA(His) + 52 tRNA(Ile) + 78 tRNA(Leu) + 51 tRNA(Lys) + 20 tRNA(Met) + 49 tRNA(Phe) + 37 tRNA(Pro) + 60 tRNA(Ser) + 36 tRNA(Thr) + 19 tRNA(Trp) + 41 tRNA(Tyr) + 43 tRNA(Val) + YGL027C_peptide in the cytoplasm. r_YGL027C_peptide_translation, no gene assigned.
- 870 H2O + 435 ATP + 435 GTP + 9 Ala-tRNA(Ala) + 7 Arg-tRNA(Arg) + 9 Asn-tRNA(Asn) + 21 Asp-tRNA(Asp) + 2 Cys-tRNA(Cys) + 6 Gln-tRNA(Gln) + 12 Glu-tRNA(Glu) + 8 Gly-tRNA(Gly) + 12 His-tRNA(His) + 16 Ile-tRNA(Ile) + 14 Leu-tRNA(Leu) + 18 Lys-tRNA(Lys) + 6 Met-tRNA(Met) + 5 Phe-tRNA(Phe) + 10 Pro-tRNA(Pro) + 12 Ser-tRNA(Ser) + 15 Thr-tRNA(Thr) + 5 Trp-tRNA(Trp) + 10 Tyr-tRNA(Tyr) + 20 Val-tRNA(Val) → 870 H+ + 870 phosphate + 435 ADP + 435 GDP + 9 tRNA(Ala) + 7 tRNA(Arg) + 9 tRNA(Asn) + 21 tRNA(Asp) + 2 tRNA(Cys) + 6 tRNA(Gln) + 12 tRNA(Glu) + 8 tRNA(Gly) + 12 tRNA(His) + 16 tRNA(Ile) + 14 tRNA(Leu) + 18 tRNA(Lys) + 6 tRNA(Met) + 5 tRNA(Phe) + 10 tRNA(Pro) + 12 tRNA(Ser) + 15 tRNA(Thr) + 5 tRNA(Trp) + 10 tRNA(Tyr) + 20 tRNA(Val) + YGL037C_peptide in the cytoplasm. r_YGL037C_peptide_translation, no gene assigned.
- 1926 H2O + 963 ATP + 963 GTP + 19 Ala-tRNA(Ala) + 18 Arg-tRNA(Arg) + 31 Asn-tRNA(Asn) + 38 Asp-tRNA(Asp) + Cys-tRNA(Cys) + 21 Gln-tRNA(Gln) + 18 Glu-tRNA(Glu) + 17 Gly-tRNA(Gly) + 11 His-tRNA(His) + 35 Ile-tRNA(Ile) + 44 Leu-tRNA(Leu) + 38 Lys-tRNA(Lys) + 13 Met-tRNA(Met) + 22 Phe-tRNA(Phe) + 30 Pro-tRNA(Pro) + 51 Ser-tRNA(Ser) + 23 Thr-tRNA(Thr) + 11 Trp-tRNA(Trp) + 18 Tyr-tRNA(Tyr) + 22 Val-tRNA(Val) → 1926 H+ + 1926 phosphate + 963 ADP + 963 GDP + 19 tRNA(Ala) + 18 tRNA(Arg) + 31 tRNA(Asn) + 38 tRNA(Asp) + tRNA(Cys) + 21 tRNA(Gln) + 18 tRNA(Glu) + 17 tRNA(Gly) + 11 tRNA(His) + 35 tRNA(Ile) + 44 tRNA(Leu) + 38 tRNA(Lys) + 13 tRNA(Met) + 22 tRNA(Phe) + 30 tRNA(Pro) + 51 tRNA(Ser) + 23 tRNA(Thr) + 11 tRNA(Trp) + 18 tRNA(Tyr) + 22 tRNA(Val) + YGL038C_peptide in the cytoplasm. r_YGL038C_peptide_translation, no gene assigned.
- 1374 H2O + 687 ATP + 687 GTP + 34 Ala-tRNA(Ala) + 21 Arg-tRNA(Arg) + 13 Asn-tRNA(Asn) + 24 Asp-tRNA(Asp) + 9 Cys-tRNA(Cys) + 6 Gln-tRNA(Gln) + 19 Glu-tRNA(Glu) + 26 Gly-tRNA(Gly) + 9 His-tRNA(His) + 26 Ile-tRNA(Ile) + 34 Leu-tRNA(Leu) + 15 Lys-tRNA(Lys) + 7 Met-tRNA(Met) + 14 Phe-tRNA(Phe) + 20 Pro-tRNA(Pro) + 19 Ser-tRNA(Ser) + 13 Thr-tRNA(Thr) + 2 Trp-tRNA(Trp) + 14 Tyr-tRNA(Tyr) + 18 Val-tRNA(Val) → 1374 H+ + 1374 phosphate + 687 ADP + 687 GDP + 34 tRNA(Ala) + 21 tRNA(Arg) + 13 tRNA(Asn) + 24 tRNA(Asp) + 9 tRNA(Cys) + 6 tRNA(Gln) + 19 tRNA(Glu) + 26 tRNA(Gly) + 9 tRNA(His) + 26 tRNA(Ile) + 34 tRNA(Leu) + 15 tRNA(Lys) + 7 tRNA(Met) + 14 tRNA(Phe) + 20 tRNA(Pro) + 19 tRNA(Ser) + 13 tRNA(Thr) + 2 tRNA(Trp) + 14 tRNA(Tyr) + 18 tRNA(Val) + YGL040C_peptide in the cytoplasm. r_YGL040C_peptide_translation, no gene assigned.
- 814 H2O + 407 ATP + 407 GTP + 8 Ala-tRNA(Ala) + 9 Arg-tRNA(Arg) + 6 Asn-tRNA(Asn) + 10 Asp-tRNA(Asp) + 6 Cys-tRNA(Cys) + 13 Gln-tRNA(Gln) + 13 Glu-tRNA(Glu) + 15 Gly-tRNA(Gly) + 4 His-tRNA(His) + 16 Ile-tRNA(Ile) + 20 Leu-tRNA(Leu) + 10 Lys-tRNA(Lys) + 5 Met-tRNA(Met) + 12 Phe-tRNA(Phe) + 8 Pro-tRNA(Pro) + 17 Ser-tRNA(Ser) + 9 Thr-tRNA(Thr) + Trp-tRNA(Trp) + 6 Tyr-tRNA(Tyr) + 15 Val-tRNA(Val) → 814 H+ + 814 phosphate + 407 ADP + 407 GDP + 8 tRNA(Ala) + 9 tRNA(Arg) + 6 tRNA(Asn) + 10 tRNA(Asp) + 6 tRNA(Cys) + 13 tRNA(Gln) + 13 tRNA(Glu) + 15 tRNA(Gly) + 4 tRNA(His) + 16 tRNA(Ile) + 20 tRNA(Leu) + 10 tRNA(Lys) + 5 tRNA(Met) + 12 tRNA(Phe) + 8 tRNA(Pro) + 17 tRNA(Ser) + 9 tRNA(Thr) + tRNA(Trp) + 6 tRNA(Tyr) + 15 tRNA(Val) + YGL047W_peptide in the cytoplasm. r_YGL047W_peptide_translation, no gene assigned.
- 2046 H2O + 1023 ATP + 1023 GTP + 35 Ala-tRNA(Ala) + 22 Arg-tRNA(Arg) + 24 Asn-tRNA(Asn) + 28 Asp-tRNA(Asp) + 4 Cys-tRNA(Cys) + 15 Gln-tRNA(Gln) + 23 Glu-tRNA(Glu) + 37 Gly-tRNA(Gly) + 21 His-tRNA(His) + 38 Ile-tRNA(Ile) + 42 Leu-tRNA(Leu) + 38 Lys-tRNA(Lys) + 15 Met-tRNA(Met) + 25 Phe-tRNA(Phe) + 18 Pro-tRNA(Pro) + 31 Ser-tRNA(Ser) + 29 Thr-tRNA(Thr) + 15 Trp-tRNA(Trp) + 24 Tyr-tRNA(Tyr) + 27 Val-tRNA(Val) → 2046 H+ + 2046 phosphate + 1023 ADP + 1023 GDP + 35 tRNA(Ala) + 22 tRNA(Arg) + 24 tRNA(Asn) + 28 tRNA(Asp) + 4 tRNA(Cys) + 15 tRNA(Gln) + 23 tRNA(Glu) + 37 tRNA(Gly) + 21 tRNA(His) + 38 tRNA(Ile) + 42 tRNA(Leu) + 38 tRNA(Lys) + 15 tRNA(Met) + 25 tRNA(Phe) + 18 tRNA(Pro) + 31 tRNA(Ser) + 29 tRNA(Thr) + 15 tRNA(Trp) + 24 tRNA(Tyr) + 27 tRNA(Val) + YGL055W_peptide in the cytoplasm. r_YGL055W_peptide_translation, no gene assigned.
- 4718 H2O + 2359 ATP + 2359 GTP + 102 Ala-tRNA(Ala) + 66 Arg-tRNA(Arg) + 46 Asn-tRNA(Asn) + 77 Asp-tRNA(Asp) + 12 Cys-tRNA(Cys) + 50 Gln-tRNA(Gln) + 75 Glu-tRNA(Glu) + 90 Gly-tRNA(Gly) + 29 His-tRNA(His) + 72 Ile-tRNA(Ile) + 104 Leu-tRNA(Leu) + 65 Lys-tRNA(Lys) + 27 Met-tRNA(Met) + 47 Phe-tRNA(Phe) + 55 Pro-tRNA(Pro) + 60 Ser-tRNA(Ser) + 63 Thr-tRNA(Thr) + 8 Trp-tRNA(Trp) + 31 Tyr-tRNA(Tyr) + 100 Val-tRNA(Val) → 4718 H+ + 4718 phosphate + 2359 ADP + 2359 GDP + 102 tRNA(Ala) + 66 tRNA(Arg) + 46 tRNA(Asn) + 77 tRNA(Asp) + 12 tRNA(Cys) + 50 tRNA(Gln) + 75 tRNA(Glu) + 90 tRNA(Gly) + 29 tRNA(His) + 72 tRNA(Ile) + 104 tRNA(Leu) + 65 tRNA(Lys) + 27 tRNA(Met) + 47 tRNA(Phe) + 55 tRNA(Pro) + 60 tRNA(Ser) + 63 tRNA(Thr) + 8 tRNA(Trp) + 31 tRNA(Tyr) + 100 tRNA(Val) + YGL062W_peptide in the cytoplasm. r_YGL062W_peptide_translation, no gene assigned.
- 1486 H2O + 743 ATP + 743 GTP + 27 Ala-tRNA(Ala) + 28 Arg-tRNA(Arg) + 16 Asn-tRNA(Asn) + 15 Asp-tRNA(Asp) + 11 Cys-tRNA(Cys) + 18 Gln-tRNA(Gln) + 20 Glu-tRNA(Glu) + 26 Gly-tRNA(Gly) + 11 His-tRNA(His) + 20 Ile-tRNA(Ile) + 40 Leu-tRNA(Leu) + 16 Lys-tRNA(Lys) + 10 Met-tRNA(Met) + 15 Phe-tRNA(Phe) + 21 Pro-tRNA(Pro) + 21 Ser-tRNA(Ser) + 17 Thr-tRNA(Thr) + 5 Trp-tRNA(Trp) + 14 Tyr-tRNA(Tyr) + 20 Val-tRNA(Val) → 1486 H+ + 1486 phosphate + 743 ADP + 743 GDP + 27 tRNA(Ala) + 28 tRNA(Arg) + 16 tRNA(Asn) + 15 tRNA(Asp) + 11 tRNA(Cys) + 18 tRNA(Gln) + 20 tRNA(Glu) + 26 tRNA(Gly) + 11 tRNA(His) + 20 tRNA(Ile) + 40 tRNA(Leu) + 16 tRNA(Lys) + 10 tRNA(Met) + 15 tRNA(Phe) + 21 tRNA(Pro) + 21 tRNA(Ser) + 17 tRNA(Thr) + 5 tRNA(Trp) + 14 tRNA(Tyr) + 20 tRNA(Val) + YGL063W_peptide in the cytoplasm. r_YGL063W_peptide_translation, no gene assigned.
- 2018 H2O + 1009 ATP + 1009 GTP + 30 Ala-tRNA(Ala) + 15 Arg-tRNA(Arg) + 25 Asn-tRNA(Asn) + 22 Asp-tRNA(Asp) + 6 Cys-tRNA(Cys) + 19 Gln-tRNA(Gln) + 37 Glu-tRNA(Glu) + 22 Gly-tRNA(Gly) + 10 His-tRNA(His) + 43 Ile-tRNA(Ile) + 53 Leu-tRNA(Leu) + 37 Lys-tRNA(Lys) + 9 Met-tRNA(Met) + 37 Phe-tRNA(Phe) + 19 Pro-tRNA(Pro) + 32 Ser-tRNA(Ser) + 23 Thr-tRNA(Thr) + 7 Trp-tRNA(Trp) + 25 Tyr-tRNA(Tyr) + 33 Val-tRNA(Val) → 2018 H+ + 2018 phosphate + 1009 ADP + 1009 GDP + 30 tRNA(Ala) + 15 tRNA(Arg) + 25 tRNA(Asn) + 22 tRNA(Asp) + 6 tRNA(Cys) + 19 tRNA(Gln) + 37 tRNA(Glu) + 22 tRNA(Gly) + 10 tRNA(His) + 43 tRNA(Ile) + 53 tRNA(Leu) + 37 tRNA(Lys) + 9 tRNA(Met) + 37 tRNA(Phe) + 19 tRNA(Pro) + 32 tRNA(Ser) + 23 tRNA(Thr) + 7 tRNA(Trp) + 25 tRNA(Tyr) + 33 tRNA(Val) + YGL065C_peptide in the cytoplasm. r_YGL065C_peptide_translation, no gene assigned.
- 1542 H2O + 771 ATP + 771 GTP + 16 Ala-tRNA(Ala) + 16 Arg-tRNA(Arg) + 27 Asn-tRNA(Asn) + 20 Asp-tRNA(Asp) + 13 Cys-tRNA(Cys) + 10 Gln-tRNA(Gln) + 23 Glu-tRNA(Glu) + 20 Gly-tRNA(Gly) + 6 His-tRNA(His) + 29 Ile-tRNA(Ile) + 33 Leu-tRNA(Leu) + 23 Lys-tRNA(Lys) + 5 Met-tRNA(Met) + 23 Phe-tRNA(Phe) + 17 Pro-tRNA(Pro) + 35 Ser-tRNA(Ser) + 26 Thr-tRNA(Thr) + 5 Trp-tRNA(Trp) + 16 Tyr-tRNA(Tyr) + 22 Val-tRNA(Val) → 1542 H+ + 1542 phosphate + 771 ADP + 771 GDP + 16 tRNA(Ala) + 16 tRNA(Arg) + 27 tRNA(Asn) + 20 tRNA(Asp) + 13 tRNA(Cys) + 10 tRNA(Gln) + 23 tRNA(Glu) + 20 tRNA(Gly) + 6 tRNA(His) + 29 tRNA(Ile) + 33 tRNA(Leu) + 23 tRNA(Lys) + 5 tRNA(Met) + 23 tRNA(Phe) + 17 tRNA(Pro) + 35 tRNA(Ser) + 26 tRNA(Thr) + 5 tRNA(Trp) + 16 tRNA(Tyr) + 22 tRNA(Val) + YGL067W_peptide in the cytoplasm. r_YGL067W_peptide_translation, no gene assigned.
- 2258 H2O + 1129 ATP + 1129 GTP + 46 Ala-tRNA(Ala) + 12 Arg-tRNA(Arg) + 23 Asn-tRNA(Asn) + 17 Asp-tRNA(Asp) + 16 Cys-tRNA(Cys) + 9 Gln-tRNA(Gln) + 23 Glu-tRNA(Glu) + 43 Gly-tRNA(Gly) + 14 His-tRNA(His) + 45 Ile-tRNA(Ile) + 54 Leu-tRNA(Leu) + 24 Lys-tRNA(Lys) + 16 Met-tRNA(Met) + 43 Phe-tRNA(Phe) + 22 Pro-tRNA(Pro) + 57 Ser-tRNA(Ser) + 28 Thr-tRNA(Thr) + 15 Trp-tRNA(Trp) + 19 Tyr-tRNA(Tyr) + 38 Val-tRNA(Val) → 2258 H+ + 2258 phosphate + 1129 ADP + 1129 GDP + 46 tRNA(Ala) + 12 tRNA(Arg) + 23 tRNA(Asn) + 17 tRNA(Asp) + 16 tRNA(Cys) + 9 tRNA(Gln) + 23 tRNA(Glu) + 43 tRNA(Gly) + 14 tRNA(His) + 45 tRNA(Ile) + 54 tRNA(Leu) + 24 tRNA(Lys) + 16 tRNA(Met) + 43 tRNA(Phe) + 22 tRNA(Pro) + 57 tRNA(Ser) + 28 tRNA(Thr) + 15 tRNA(Trp) + 19 tRNA(Tyr) + 38 tRNA(Val) + YGL077C_peptide in the cytoplasm. r_YGL077C_peptide_translation, no gene assigned.
- 526 H2O + 263 ATP + 263 GTP + 10 Ala-tRNA(Ala) + 3 Arg-tRNA(Arg) + 4 Asn-tRNA(Asn) + 4 Asp-tRNA(Asp) + Cys-tRNA(Cys) + 6 Gln-tRNA(Gln) + 7 Glu-tRNA(Glu) + 7 Gly-tRNA(Gly) + 2 His-tRNA(His) + 7 Ile-tRNA(Ile) + 12 Leu-tRNA(Leu) + 15 Lys-tRNA(Lys) + 4 Met-tRNA(Met) + 9 Phe-tRNA(Phe) + 6 Pro-tRNA(Pro) + 7 Ser-tRNA(Ser) + 11 Thr-tRNA(Thr) + 2 Trp-tRNA(Trp) + 9 Tyr-tRNA(Tyr) + 5 Val-tRNA(Val) → 526 H+ + 526 phosphate + 263 ADP + 263 GDP + 10 tRNA(Ala) + 3 tRNA(Arg) + 4 tRNA(Asn) + 4 tRNA(Asp) + tRNA(Cys) + 6 tRNA(Gln) + 7 tRNA(Glu) + 7 tRNA(Gly) + 2 tRNA(His) + 7 tRNA(Ile) + 12 tRNA(Leu) + 15 tRNA(Lys) + 4 tRNA(Met) + 9 tRNA(Phe) + 6 tRNA(Pro) + 7 tRNA(Ser) + 11 tRNA(Thr) + 2 tRNA(Trp) + 9 tRNA(Tyr) + 5 tRNA(Val) + YGL080W_peptide in the cytoplasm. r_YGL080W_peptide_translation, no gene assigned.
- 2246 H2O + 1123 ATP + 1123 GTP + 36 Ala-tRNA(Ala) + 29 Arg-tRNA(Arg) + 27 Asn-tRNA(Asn) + 20 Asp-tRNA(Asp) + 6 Cys-tRNA(Cys) + 9 Gln-tRNA(Gln) + 18 Glu-tRNA(Glu) + 21 Gly-tRNA(Gly) + 14 His-tRNA(His) + 55 Ile-tRNA(Ile) + 71 Leu-tRNA(Leu) + 28 Lys-tRNA(Lys) + 13 Met-tRNA(Met) + 45 Phe-tRNA(Phe) + 20 Pro-tRNA(Pro) + 44 Ser-tRNA(Ser) + 25 Thr-tRNA(Thr) + 18 Trp-tRNA(Trp) + 28 Tyr-tRNA(Tyr) + 34 Val-tRNA(Val) → 2246 H+ + 2246 phosphate + 1123 ADP + 1123 GDP + 36 tRNA(Ala) + 29 tRNA(Arg) + 27 tRNA(Asn) + 20 tRNA(Asp) + 6 tRNA(Cys) + 9 tRNA(Gln) + 18 tRNA(Glu) + 21 tRNA(Gly) + 14 tRNA(His) + 55 tRNA(Ile) + 71 tRNA(Leu) + 28 tRNA(Lys) + 13 tRNA(Met) + 45 tRNA(Phe) + 20 tRNA(Pro) + 44 tRNA(Ser) + 25 tRNA(Thr) + 18 tRNA(Trp) + 28 tRNA(Tyr) + 34 tRNA(Val) + YGL084C_peptide in the cytoplasm. r_YGL084C_peptide_translation, no gene assigned.
- 1950 H2O + 975 ATP + 975 GTP + 22 Ala-tRNA(Ala) + 20 Arg-tRNA(Arg) + 22 Asn-tRNA(Asn) + 12 Asp-tRNA(Asp) + 11 Cys-tRNA(Cys) + 18 Gln-tRNA(Gln) + 13 Glu-tRNA(Glu) + 35 Gly-tRNA(Gly) + 8 His-tRNA(His) + 62 Ile-tRNA(Ile) + 55 Leu-tRNA(Leu) + 19 Lys-tRNA(Lys) + 15 Met-tRNA(Met) + 27 Phe-tRNA(Phe) + 19 Pro-tRNA(Pro) + 45 Ser-tRNA(Ser) + 25 Thr-tRNA(Thr) + 10 Trp-tRNA(Trp) + 16 Tyr-tRNA(Tyr) + 33 Val-tRNA(Val) → 1950 H+ + 1950 phosphate + 975 ADP + 975 GDP + 22 tRNA(Ala) + 20 tRNA(Arg) + 22 tRNA(Asn) + 12 tRNA(Asp) + 11 tRNA(Cys) + 18 tRNA(Gln) + 13 tRNA(Glu) + 35 tRNA(Gly) + 8 tRNA(His) + 62 tRNA(Ile) + 55 tRNA(Leu) + 19 tRNA(Lys) + 15 tRNA(Met) + 27 tRNA(Phe) + 19 tRNA(Pro) + 45 tRNA(Ser) + 25 tRNA(Thr) + 10 tRNA(Trp) + 16 tRNA(Tyr) + 33 tRNA(Val) + YGL104C_peptide in the cytoplasm. r_YGL104C_peptide_translation, no gene assigned.
- 2010 H2O + 1005 ATP + 1005 GTP + 35 Ala-tRNA(Ala) + 30 Arg-tRNA(Arg) + 22 Asn-tRNA(Asn) + 23 Asp-tRNA(Asp) + 6 Cys-tRNA(Cys) + 15 Gln-tRNA(Gln) + 36 Glu-tRNA(Glu) + 26 Gly-tRNA(Gly) + 8 His-tRNA(His) + 27 Ile-tRNA(Ile) + 55 Leu-tRNA(Leu) + 46 Lys-tRNA(Lys) + 18 Met-tRNA(Met) + 22 Phe-tRNA(Phe) + 18 Pro-tRNA(Pro) + 44 Ser-tRNA(Ser) + 27 Thr-tRNA(Thr) + 4 Trp-tRNA(Trp) + 15 Tyr-tRNA(Tyr) + 25 Val-tRNA(Val) → 2010 H+ + 2010 phosphate + 1005 ADP + 1005 GDP + 35 tRNA(Ala) + 30 tRNA(Arg) + 22 tRNA(Asn) + 23 tRNA(Asp) + 6 tRNA(Cys) + 15 tRNA(Gln) + 36 tRNA(Glu) + 26 tRNA(Gly) + 8 tRNA(His) + 27 tRNA(Ile) + 55 tRNA(Leu) + 46 tRNA(Lys) + 18 tRNA(Met) + 22 tRNA(Phe) + 18 tRNA(Pro) + 44 tRNA(Ser) + 27 tRNA(Thr) + 4 tRNA(Trp) + 15 tRNA(Tyr) + 25 tRNA(Val) + YGL119W_peptide in the cytoplasm. r_YGL119W_peptide_translation, no gene assigned.
- 2406 H2O + 1203 ATP + 1203 GTP + 30 Ala-tRNA(Ala) + 22 Arg-tRNA(Arg) + 37 Asn-tRNA(Asn) + 44 Asp-tRNA(Asp) + 10 Cys-tRNA(Cys) + 27 Gln-tRNA(Gln) + 30 Glu-tRNA(Glu) + 32 Gly-tRNA(Gly) + 17 His-tRNA(His) + 52 Ile-tRNA(Ile) + 60 Leu-tRNA(Leu) + 35 Lys-tRNA(Lys) + 15 Met-tRNA(Met) + 23 Phe-tRNA(Phe) + 37 Pro-tRNA(Pro) + 40 Ser-tRNA(Ser) + 27 Thr-tRNA(Thr) + 13 Trp-tRNA(Trp) + 25 Tyr-tRNA(Tyr) + 25 Val-tRNA(Val) → 2406 H+ + 2406 phosphate + 1203 ADP + 1203 GDP + 30 tRNA(Ala) + 22 tRNA(Arg) + 37 tRNA(Asn) + 44 tRNA(Asp) + 10 tRNA(Cys) + 27 tRNA(Gln) + 30 tRNA(Glu) + 32 tRNA(Gly) + 17 tRNA(His) + 52 tRNA(Ile) + 60 tRNA(Leu) + 35 tRNA(Lys) + 15 tRNA(Met) + 23 tRNA(Phe) + 37 tRNA(Pro) + 40 tRNA(Ser) + 27 tRNA(Thr) + 13 tRNA(Trp) + 25 tRNA(Tyr) + 25 tRNA(Val) + YGL125W_peptide in the cytoplasm. r_YGL125W_peptide_translation, no gene assigned.
- 2470 H2O + 1235 ATP + 1235 GTP + 29 Ala-tRNA(Ala) + 27 Arg-tRNA(Arg) + 15 Asn-tRNA(Asn) + 26 Asp-tRNA(Asp) + 4 Cys-tRNA(Cys) + 13 Gln-tRNA(Gln) + 32 Glu-tRNA(Glu) + 22 Gly-tRNA(Gly) + 17 His-tRNA(His) + 44 Ile-tRNA(Ile) + 89 Leu-tRNA(Leu) + 35 Lys-tRNA(Lys) + 11 Met-tRNA(Met) + 65 Phe-tRNA(Phe) + 33 Pro-tRNA(Pro) + 52 Ser-tRNA(Ser) + 28 Thr-tRNA(Thr) + 15 Trp-tRNA(Trp) + 32 Tyr-tRNA(Tyr) + 28 Val-tRNA(Val) → 2470 H+ + 2470 phosphate + 1235 ADP + 1235 GDP + 29 tRNA(Ala) + 27 tRNA(Arg) + 15 tRNA(Asn) + 26 tRNA(Asp) + 4 tRNA(Cys) + 13 tRNA(Gln) + 32 tRNA(Glu) + 22 tRNA(Gly) + 17 tRNA(His) + 44 tRNA(Ile) + 89 tRNA(Leu) + 35 tRNA(Lys) + 11 tRNA(Met) + 65 tRNA(Phe) + 33 tRNA(Pro) + 52 tRNA(Ser) + 28 tRNA(Thr) + 15 tRNA(Trp) + 32 tRNA(Tyr) + 28 tRNA(Val) + YGL142C_peptide in the cytoplasm. r_YGL142C_peptide_translation, no gene assigned.
- 1510 H2O + 755 ATP + 755 GTP + 28 Ala-tRNA(Ala) + 22 Arg-tRNA(Arg) + 13 Asn-tRNA(Asn) + 20 Asp-tRNA(Asp) + 5 Cys-tRNA(Cys) + 13 Gln-tRNA(Gln) + 25 Glu-tRNA(Glu) + 36 Gly-tRNA(Gly) + 8 His-tRNA(His) + 24 Ile-tRNA(Ile) + 20 Leu-tRNA(Leu) + 24 Lys-tRNA(Lys) + 12 Met-tRNA(Met) + 17 Phe-tRNA(Phe) + 21 Pro-tRNA(Pro) + 31 Ser-tRNA(Ser) + 24 Thr-tRNA(Thr) + 8 Tyr-tRNA(Tyr) + 26 Val-tRNA(Val) → 1510 H+ + 1510 phosphate + 755 ADP + 755 GDP + 28 tRNA(Ala) + 22 tRNA(Arg) + 13 tRNA(Asn) + 20 tRNA(Asp) + 5 tRNA(Cys) + 13 tRNA(Gln) + 25 tRNA(Glu) + 36 tRNA(Gly) + 8 tRNA(His) + 24 tRNA(Ile) + 20 tRNA(Leu) + 24 tRNA(Lys) + 12 tRNA(Met) + 17 tRNA(Phe) + 21 tRNA(Pro) + 31 tRNA(Ser) + 24 tRNA(Thr) + 8 tRNA(Tyr) + 26 tRNA(Val) + YGL148W_peptide in the cytoplasm. r_YGL148W_peptide_translation, no gene assigned.
- 1094 H2O + 547 ATP + 547 GTP + 12 Ala-tRNA(Ala) + 8 Arg-tRNA(Arg) + 14 Asn-tRNA(Asn) + 15 Asp-tRNA(Asp) + 8 Cys-tRNA(Cys) + 8 Gln-tRNA(Gln) + 20 Glu-tRNA(Glu) + 16 Gly-tRNA(Gly) + 2 His-tRNA(His) + 20 Ile-tRNA(Ile) + 29 Leu-tRNA(Leu) + 15 Lys-tRNA(Lys) + 7 Met-tRNA(Met) + 23 Phe-tRNA(Phe) + 10 Pro-tRNA(Pro) + 23 Ser-tRNA(Ser) + 17 Thr-tRNA(Thr) + 3 Trp-tRNA(Trp) + 7 Tyr-tRNA(Tyr) + 16 Val-tRNA(Val) → 1094 H+ + 1094 phosphate + 547 ADP + 547 GDP + 12 tRNA(Ala) + 8 tRNA(Arg) + 14 tRNA(Asn) + 15 tRNA(Asp) + 8 tRNA(Cys) + 8 tRNA(Gln) + 20 tRNA(Glu) + 16 tRNA(Gly) + 2 tRNA(His) + 20 tRNA(Ile) + 29 tRNA(Leu) + 15 tRNA(Lys) + 7 tRNA(Met) + 23 tRNA(Phe) + 10 tRNA(Pro) + 23 tRNA(Ser) + 17 tRNA(Thr) + 3 tRNA(Trp) + 7 tRNA(Tyr) + 16 tRNA(Val) + YGL154C_peptide in the cytoplasm. r_YGL154C_peptide_translation, no gene assigned.
- 4338 H2O + 2169 ATP + 2169 GTP + 47 Ala-tRNA(Ala) + 48 Arg-tRNA(Arg) + 57 Asn-tRNA(Asn) + 70 Asp-tRNA(Asp) + 17 Cys-tRNA(Cys) + 44 Gln-tRNA(Gln) + 65 Glu-tRNA(Glu) + 65 Gly-tRNA(Gly) + 27 His-tRNA(His) + 63 Ile-tRNA(Ile) + 87 Leu-tRNA(Leu) + 84 Lys-tRNA(Lys) + 20 Met-tRNA(Met) + 59 Phe-tRNA(Phe) + 47 Pro-tRNA(Pro) + 89 Ser-tRNA(Ser) + 59 Thr-tRNA(Thr) + 26 Trp-tRNA(Trp) + 46 Tyr-tRNA(Tyr) + 64 Val-tRNA(Val) → 4338 H+ + 4338 phosphate + 2169 ADP + 2169 GDP + 47 tRNA(Ala) + 48 tRNA(Arg) + 57 tRNA(Asn) + 70 tRNA(Asp) + 17 tRNA(Cys) + 44 tRNA(Gln) + 65 tRNA(Glu) + 65 tRNA(Gly) + 27 tRNA(His) + 63 tRNA(Ile) + 87 tRNA(Leu) + 84 tRNA(Lys) + 20 tRNA(Met) + 59 tRNA(Phe) + 47 tRNA(Pro) + 89 tRNA(Ser) + 59 tRNA(Thr) + 26 tRNA(Trp) + 46 tRNA(Tyr) + 64 tRNA(Val) + YGL156W_peptide in the cytoplasm. r_YGL156W_peptide_translation, no gene assigned.
- 3806 H2O + 1903 ATP + 1903 GTP + 60 Ala-tRNA(Ala) + 35 Arg-tRNA(Arg) + 58 Asn-tRNA(Asn) + 57 Asp-tRNA(Asp) + 14 Cys-tRNA(Cys) + 22 Gln-tRNA(Gln) + 58 Glu-tRNA(Glu) + 55 Gly-tRNA(Gly) + 13 His-tRNA(His) + 74 Ile-tRNA(Ile) + 105 Leu-tRNA(Leu) + 63 Lys-tRNA(Lys) + 32 Met-tRNA(Met) + 43 Phe-tRNA(Phe) + 35 Pro-tRNA(Pro) + 75 Ser-tRNA(Ser) + 66 Thr-tRNA(Thr) + 4 Trp-tRNA(Trp) + 12 Tyr-tRNA(Tyr) + 70 Val-tRNA(Val) → 3806 H+ + 3806 phosphate + 1903 ADP + 1903 GDP + 60 tRNA(Ala) + 35 tRNA(Arg) + 58 tRNA(Asn) + 57 tRNA(Asp) + 14 tRNA(Cys) + 22 tRNA(Gln) + 58 tRNA(Glu) + 55 tRNA(Gly) + 13 tRNA(His) + 74 tRNA(Ile) + 105 tRNA(Leu) + 63 tRNA(Lys) + 32 tRNA(Met) + 43 tRNA(Phe) + 35 tRNA(Pro) + 75 tRNA(Ser) + 66 tRNA(Thr) + 4 tRNA(Trp) + 12 tRNA(Tyr) + 70 tRNA(Val) + YGL167C_peptide in the cytoplasm. r_YGL167C_peptide_translation, no gene assigned.
- 1710 H2O + 855 ATP + 855 GTP + 33 Ala-tRNA(Ala) + 21 Arg-tRNA(Arg) + 21 Asn-tRNA(Asn) + 24 Asp-tRNA(Asp) + 5 Cys-tRNA(Cys) + 7 Gln-tRNA(Gln) + 26 Glu-tRNA(Glu) + 25 Gly-tRNA(Gly) + 9 His-tRNA(His) + 33 Ile-tRNA(Ile) + 47 Leu-tRNA(Leu) + 28 Lys-tRNA(Lys) + 6 Met-tRNA(Met) + 14 Phe-tRNA(Phe) + 29 Pro-tRNA(Pro) + 35 Ser-tRNA(Ser) + 27 Thr-tRNA(Thr) + 2 Trp-tRNA(Trp) + 8 Tyr-tRNA(Tyr) + 27 Val-tRNA(Val) → 1710 H+ + 1710 phosphate + 855 ADP + 855 GDP + 33 tRNA(Ala) + 21 tRNA(Arg) + 21 tRNA(Asn) + 24 tRNA(Asp) + 5 tRNA(Cys) + 7 tRNA(Gln) + 26 tRNA(Glu) + 25 tRNA(Gly) + 9 tRNA(His) + 33 tRNA(Ile) + 47 tRNA(Leu) + 28 tRNA(Lys) + 6 tRNA(Met) + 14 tRNA(Phe) + 29 tRNA(Pro) + 35 tRNA(Ser) + 27 tRNA(Thr) + 2 tRNA(Trp) + 8 tRNA(Tyr) + 27 tRNA(Val) + YGL169W_peptide in the cytoplasm. r_YGL169W_peptide_translation, no gene assigned.
- 1866 H2O + 933 ATP + 933 GTP + 19 Ala-tRNA(Ala) + 20 Arg-tRNA(Arg) + 32 Asn-tRNA(Asn) + 31 Asp-tRNA(Asp) + 10 Cys-tRNA(Cys) + 15 Gln-tRNA(Gln) + 18 Glu-tRNA(Glu) + 26 Gly-tRNA(Gly) + 12 His-tRNA(His) + 23 Ile-tRNA(Ile) + 54 Leu-tRNA(Leu) + 32 Lys-tRNA(Lys) + 11 Met-tRNA(Met) + 18 Phe-tRNA(Phe) + 21 Pro-tRNA(Pro) + 40 Ser-tRNA(Ser) + 28 Thr-tRNA(Thr) + 3 Trp-tRNA(Trp) + 12 Tyr-tRNA(Tyr) + 41 Val-tRNA(Val) → 1866 H+ + 1866 phosphate + 933 ADP + 933 GDP + 19 tRNA(Ala) + 20 tRNA(Arg) + 32 tRNA(Asn) + 31 tRNA(Asp) + 10 tRNA(Cys) + 15 tRNA(Gln) + 18 tRNA(Glu) + 26 tRNA(Gly) + 12 tRNA(His) + 23 tRNA(Ile) + 54 tRNA(Leu) + 32 tRNA(Lys) + 11 tRNA(Met) + 18 tRNA(Phe) + 21 tRNA(Pro) + 40 tRNA(Ser) + 28 tRNA(Thr) + 3 tRNA(Trp) + 12 tRNA(Tyr) + 41 tRNA(Val) + YGL184C_peptide in the cytoplasm. r_YGL184C_peptide_translation, no gene assigned.
- 2322 H2O + 1161 ATP + 1161 GTP + 40 Ala-tRNA(Ala) + 21 Arg-tRNA(Arg) + 20 Asn-tRNA(Asn) + 15 Asp-tRNA(Asp) + 13 Cys-tRNA(Cys) + 9 Gln-tRNA(Gln) + 23 Glu-tRNA(Glu) + 47 Gly-tRNA(Gly) + 10 His-tRNA(His) + 43 Ile-tRNA(Ile) + 55 Leu-tRNA(Leu) + 28 Lys-tRNA(Lys) + 17 Met-tRNA(Met) + 39 Phe-tRNA(Phe) + 17 Pro-tRNA(Pro) + 55 Ser-tRNA(Ser) + 33 Thr-tRNA(Thr) + 18 Trp-tRNA(Trp) + 25 Tyr-tRNA(Tyr) + 52 Val-tRNA(Val) → 2322 H+ + 2322 phosphate + 1161 ADP + 1161 GDP + 40 tRNA(Ala) + 21 tRNA(Arg) + 20 tRNA(Asn) + 15 tRNA(Asp) + 13 tRNA(Cys) + 9 tRNA(Gln) + 23 tRNA(Glu) + 47 tRNA(Gly) + 10 tRNA(His) + 43 tRNA(Ile) + 55 tRNA(Leu) + 28 tRNA(Lys) + 17 tRNA(Met) + 39 tRNA(Phe) + 17 tRNA(Pro) + 55 tRNA(Ser) + 33 tRNA(Thr) + 18 tRNA(Trp) + 25 tRNA(Tyr) + 52 tRNA(Val) + YGL186C_peptide in the cytoplasm. r_YGL186C_peptide_translation, no gene assigned.
- 626 H2O + 313 ATP + 313 GTP + 7 Ala-tRNA(Ala) + 8 Arg-tRNA(Arg) + 5 Asn-tRNA(Asn) + 10 Asp-tRNA(Asp) + 4 Cys-tRNA(Cys) + 5 Gln-tRNA(Gln) + 9 Glu-tRNA(Glu) + 13 Gly-tRNA(Gly) + 4 His-tRNA(His) + 7 Ile-tRNA(Ile) + 16 Leu-tRNA(Leu) + 10 Lys-tRNA(Lys) + 4 Met-tRNA(Met) + 3 Phe-tRNA(Phe) + 11 Pro-tRNA(Pro) + 10 Ser-tRNA(Ser) + 12 Thr-tRNA(Thr) + 2 Trp-tRNA(Trp) + 5 Tyr-tRNA(Tyr) + 11 Val-tRNA(Val) → 626 H+ + 626 phosphate + 313 ADP + 313 GDP + 7 tRNA(Ala) + 8 tRNA(Arg) + 5 tRNA(Asn) + 10 tRNA(Asp) + 4 tRNA(Cys) + 5 tRNA(Gln) + 9 tRNA(Glu) + 13 tRNA(Gly) + 4 tRNA(His) + 7 tRNA(Ile) + 16 tRNA(Leu) + 10 tRNA(Lys) + 4 tRNA(Met) + 3 tRNA(Phe) + 11 tRNA(Pro) + 10 tRNA(Ser) + 12 tRNA(Thr) + 2 tRNA(Trp) + 5 tRNA(Tyr) + 11 tRNA(Val) + YGL187C_peptide in the cytoplasm. r_YGL187C_peptide_translation, no gene assigned.
- 522 H2O + 261 ATP + 261 GTP + 13 Ala-tRNA(Ala) + 6 Arg-tRNA(Arg) + 6 Asn-tRNA(Asn) + 8 Asp-tRNA(Asp) + Cys-tRNA(Cys) + 2 Gln-tRNA(Gln) + 9 Glu-tRNA(Glu) + 3 Gly-tRNA(Gly) + 7 His-tRNA(His) + 4 Ile-tRNA(Ile) + 7 Leu-tRNA(Leu) + 12 Lys-tRNA(Lys) + 5 Met-tRNA(Met) + 8 Phe-tRNA(Phe) + 10 Pro-tRNA(Pro) + 7 Ser-tRNA(Ser) + 5 Thr-tRNA(Thr) + 5 Trp-tRNA(Trp) + 3 Tyr-tRNA(Tyr) + 9 Val-tRNA(Val) → 522 H+ + 522 phosphate + 261 ADP + 261 GDP + 13 tRNA(Ala) + 6 tRNA(Arg) + 6 tRNA(Asn) + 8 tRNA(Asp) + tRNA(Cys) + 2 tRNA(Gln) + 9 tRNA(Glu) + 3 tRNA(Gly) + 7 tRNA(His) + 4 tRNA(Ile) + 7 tRNA(Leu) + 12 tRNA(Lys) + 5 tRNA(Met) + 8 tRNA(Phe) + 10 tRNA(Pro) + 7 tRNA(Ser) + 5 tRNA(Thr) + 5 tRNA(Trp) + 3 tRNA(Tyr) + 9 tRNA(Val) + YGL191W_peptide in the cytoplasm. r_YGL191W_peptide_translation, no gene assigned.
- 1718 H2O + 859 ATP + 859 GTP + 20 Ala-tRNA(Ala) + 15 Arg-tRNA(Arg) + 23 Asn-tRNA(Asn) + 18 Asp-tRNA(Asp) + 13 Cys-tRNA(Cys) + 16 Gln-tRNA(Gln) + 26 Glu-tRNA(Glu) + 24 Gly-tRNA(Gly) + 11 His-tRNA(His) + 20 Ile-tRNA(Ile) + 47 Leu-tRNA(Leu) + 30 Lys-tRNA(Lys) + 8 Met-tRNA(Met) + 19 Phe-tRNA(Phe) + 19 Pro-tRNA(Pro) + 40 Ser-tRNA(Ser) + 28 Thr-tRNA(Thr) + 5 Trp-tRNA(Trp) + 13 Tyr-tRNA(Tyr) + 34 Val-tRNA(Val) → 1718 H+ + 1718 phosphate + 859 ADP + 859 GDP + 20 tRNA(Ala) + 15 tRNA(Arg) + 23 tRNA(Asn) + 18 tRNA(Asp) + 13 tRNA(Cys) + 16 tRNA(Gln) + 26 tRNA(Glu) + 24 tRNA(Gly) + 11 tRNA(His) + 20 tRNA(Ile) + 47 tRNA(Leu) + 30 tRNA(Lys) + 8 tRNA(Met) + 19 tRNA(Phe) + 19 tRNA(Pro) + 40 tRNA(Ser) + 28 tRNA(Thr) + 5 tRNA(Trp) + 13 tRNA(Tyr) + 34 tRNA(Val) + YGL196W_peptide in the cytoplasm. r_YGL196W_peptide_translation, no gene assigned.
- 2006 H2O + 1003 ATP + 1003 GTP + 33 Ala-tRNA(Ala) + 16 Arg-tRNA(Arg) + 21 Asn-tRNA(Asn) + 32 Asp-tRNA(Asp) + 4 Cys-tRNA(Cys) + 18 Gln-tRNA(Gln) + 30 Glu-tRNA(Glu) + 30 Gly-tRNA(Gly) + 10 His-tRNA(His) + 32 Ile-tRNA(Ile) + 48 Leu-tRNA(Leu) + 37 Lys-tRNA(Lys) + 7 Met-tRNA(Met) + 25 Phe-tRNA(Phe) + 39 Pro-tRNA(Pro) + 37 Ser-tRNA(Ser) + 28 Thr-tRNA(Thr) + 8 Trp-tRNA(Trp) + 22 Tyr-tRNA(Tyr) + 24 Val-tRNA(Val) → 2006 H+ + 2006 phosphate + 1003 ADP + 1003 GDP + 33 tRNA(Ala) + 16 tRNA(Arg) + 21 tRNA(Asn) + 32 tRNA(Asp) + 4 tRNA(Cys) + 18 tRNA(Gln) + 30 tRNA(Glu) + 30 tRNA(Gly) + 10 tRNA(His) + 32 tRNA(Ile) + 48 tRNA(Leu) + 37 tRNA(Lys) + 7 tRNA(Met) + 25 tRNA(Phe) + 39 tRNA(Pro) + 37 tRNA(Ser) + 28 tRNA(Thr) + 8 tRNA(Trp) + 22 tRNA(Tyr) + 24 tRNA(Val) + YGL202W_peptide in the cytoplasm. r_YGL202W_peptide_translation, no gene assigned.
- 2998 H2O + 1499 ATP + 1499 GTP + 47 Ala-tRNA(Ala) + 35 Arg-tRNA(Arg) + 31 Asn-tRNA(Asn) + 55 Asp-tRNA(Asp) + 8 Cys-tRNA(Cys) + 31 Gln-tRNA(Gln) + 29 Glu-tRNA(Glu) + 50 Gly-tRNA(Gly) + 15 His-tRNA(His) + 48 Ile-tRNA(Ile) + 75 Leu-tRNA(Leu) + 56 Lys-tRNA(Lys) + 16 Met-tRNA(Met) + 34 Phe-tRNA(Phe) + 26 Pro-tRNA(Pro) + 57 Ser-tRNA(Ser) + 46 Thr-tRNA(Thr) + 9 Trp-tRNA(Trp) + 31 Tyr-tRNA(Tyr) + 50 Val-tRNA(Val) → 2998 H+ + 2998 phosphate + 1499 ADP + 1499 GDP + 47 tRNA(Ala) + 35 tRNA(Arg) + 31 tRNA(Asn) + 55 tRNA(Asp) + 8 tRNA(Cys) + 31 tRNA(Gln) + 29 tRNA(Glu) + 50 tRNA(Gly) + 15 tRNA(His) + 48 tRNA(Ile) + 75 tRNA(Leu) + 56 tRNA(Lys) + 16 tRNA(Met) + 34 tRNA(Phe) + 26 tRNA(Pro) + 57 tRNA(Ser) + 46 tRNA(Thr) + 9 tRNA(Trp) + 31 tRNA(Tyr) + 50 tRNA(Val) + YGL205W_peptide in the cytoplasm. r_YGL205W_peptide_translation, no gene assigned.
- 1126 H2O + 563 ATP + 563 GTP + 16 Ala-tRNA(Ala) + 11 Arg-tRNA(Arg) + 17 Asn-tRNA(Asn) + 20 Asp-tRNA(Asp) + 5 Cys-tRNA(Cys) + 10 Gln-tRNA(Gln) + 16 Glu-tRNA(Glu) + 12 Gly-tRNA(Gly) + 10 His-tRNA(His) + 20 Ile-tRNA(Ile) + 36 Leu-tRNA(Leu) + 19 Lys-tRNA(Lys) + 7 Met-tRNA(Met) + 12 Phe-tRNA(Phe) + 11 Pro-tRNA(Pro) + 16 Ser-tRNA(Ser) + 15 Thr-tRNA(Thr) + Trp-tRNA(Trp) + 12 Tyr-tRNA(Tyr) + 15 Val-tRNA(Val) → 1126 H+ + 1126 phosphate + 563 ADP + 563 GDP + 16 tRNA(Ala) + 11 tRNA(Arg) + 17 tRNA(Asn) + 20 tRNA(Asp) + 5 tRNA(Cys) + 10 tRNA(Gln) + 16 tRNA(Glu) + 12 tRNA(Gly) + 10 tRNA(His) + 20 tRNA(Ile) + 36 tRNA(Leu) + 19 tRNA(Lys) + 7 tRNA(Met) + 12 tRNA(Phe) + 11 tRNA(Pro) + 16 tRNA(Ser) + 15 tRNA(Thr) + tRNA(Trp) + 12 tRNA(Tyr) + 15 tRNA(Val) + YGL224C_peptide in the cytoplasm. r_YGL224C_peptide_translation, no gene assigned.
- 1354 H2O + 677 ATP + 677 GTP + 29 Ala-tRNA(Ala) + 7 Arg-tRNA(Arg) + 20 Asn-tRNA(Asn) + 8 Asp-tRNA(Asp) + 6 Cys-tRNA(Cys) + 8 Gln-tRNA(Gln) + 5 Glu-tRNA(Glu) + 19 Gly-tRNA(Gly) + 2 His-tRNA(His) + 28 Ile-tRNA(Ile) + 41 Leu-tRNA(Leu) + 17 Lys-tRNA(Lys) + 13 Met-tRNA(Met) + 26 Phe-tRNA(Phe) + 9 Pro-tRNA(Pro) + 37 Ser-tRNA(Ser) + 20 Thr-tRNA(Thr) + 6 Trp-tRNA(Trp) + 11 Tyr-tRNA(Tyr) + 26 Val-tRNA(Val) → 1354 H+ + 1354 phosphate + 677 ADP + 677 GDP + 29 tRNA(Ala) + 7 tRNA(Arg) + 20 tRNA(Asn) + 8 tRNA(Asp) + 6 tRNA(Cys) + 8 tRNA(Gln) + 5 tRNA(Glu) + 19 tRNA(Gly) + 2 tRNA(His) + 28 tRNA(Ile) + 41 tRNA(Leu) + 17 tRNA(Lys) + 13 tRNA(Met) + 26 tRNA(Phe) + 9 tRNA(Pro) + 37 tRNA(Ser) + 20 tRNA(Thr) + 6 tRNA(Trp) + 11 tRNA(Tyr) + 26 tRNA(Val) + YGL225W_peptide in the cytoplasm. r_YGL225W_peptide_translation, no gene assigned.
- 3214 H2O + 1607 ATP + 1607 GTP + 68 Ala-tRNA(Ala) + 28 Arg-tRNA(Arg) + 33 Asn-tRNA(Asn) + 55 Asp-tRNA(Asp) + 6 Cys-tRNA(Cys) + 33 Gln-tRNA(Gln) + 38 Glu-tRNA(Glu) + 76 Gly-tRNA(Gly) + 17 His-tRNA(His) + 53 Ile-tRNA(Ile) + 69 Leu-tRNA(Leu) + 38 Lys-tRNA(Lys) + 18 Met-tRNA(Met) + 30 Phe-tRNA(Phe) + 40 Pro-tRNA(Pro) + 48 Ser-tRNA(Ser) + 50 Thr-tRNA(Thr) + 6 Trp-tRNA(Trp) + 18 Tyr-tRNA(Tyr) + 79 Val-tRNA(Val) → 3214 H+ + 3214 phosphate + 1607 ADP + 1607 GDP + 68 tRNA(Ala) + 28 tRNA(Arg) + 33 tRNA(Asn) + 55 tRNA(Asp) + 6 tRNA(Cys) + 33 tRNA(Gln) + 38 tRNA(Glu) + 76 tRNA(Gly) + 17 tRNA(His) + 53 tRNA(Ile) + 69 tRNA(Leu) + 38 tRNA(Lys) + 18 tRNA(Met) + 30 tRNA(Phe) + 40 tRNA(Pro) + 48 tRNA(Ser) + 50 tRNA(Thr) + 6 tRNA(Trp) + 18 tRNA(Tyr) + 79 tRNA(Val) + YGL234W_peptide in the cytoplasm. r_YGL234W_peptide_translation, no gene assigned.
- 2838 H2O + 1419 ATP + 1419 GTP + 52 Ala-tRNA(Ala) + 36 Arg-tRNA(Arg) + 36 Asn-tRNA(Asn) + 64 Asp-tRNA(Asp) + 7 Cys-tRNA(Cys) + 16 Gln-tRNA(Gln) + 44 Glu-tRNA(Glu) + 36 Gly-tRNA(Gly) + 14 His-tRNA(His) + 48 Ile-tRNA(Ile) + 60 Leu-tRNA(Leu) + 72 Lys-tRNA(Lys) + 17 Met-tRNA(Met) + 28 Phe-tRNA(Phe) + 30 Pro-tRNA(Pro) + 28 Ser-tRNA(Ser) + 36 Thr-tRNA(Thr) + 12 Trp-tRNA(Trp) + 23 Tyr-tRNA(Tyr) + 50 Val-tRNA(Val) → 2838 H+ + 2838 phosphate + 1419 ADP + 1419 GDP + 52 tRNA(Ala) + 36 tRNA(Arg) + 36 tRNA(Asn) + 64 tRNA(Asp) + 7 tRNA(Cys) + 16 tRNA(Gln) + 44 tRNA(Glu) + 36 tRNA(Gly) + 14 tRNA(His) + 48 tRNA(Ile) + 60 tRNA(Leu) + 72 tRNA(Lys) + 17 tRNA(Met) + 28 tRNA(Phe) + 30 tRNA(Pro) + 28 tRNA(Ser) + 36 tRNA(Thr) + 12 tRNA(Trp) + 23 tRNA(Tyr) + 50 tRNA(Val) + YGL245W_peptide in the cytoplasm. r_YGL245W_peptide_translation, no gene assigned.
- 1482 H2O + 741 ATP + 741 GTP + 11 Ala-tRNA(Ala) + 16 Arg-tRNA(Arg) + 16 Asn-tRNA(Asn) + 18 Asp-tRNA(Asp) + 7 Cys-tRNA(Cys) + 12 Gln-tRNA(Gln) + 33 Glu-tRNA(Glu) + 24 Gly-tRNA(Gly) + 13 His-tRNA(His) + 28 Ile-tRNA(Ile) + 43 Leu-tRNA(Leu) + 25 Lys-tRNA(Lys) + 5 Met-tRNA(Met) + 15 Phe-tRNA(Phe) + 19 Pro-tRNA(Pro) + 26 Ser-tRNA(Ser) + 19 Thr-tRNA(Thr) + 4 Trp-tRNA(Trp) + 13 Tyr-tRNA(Tyr) + 23 Val-tRNA(Val) → 1482 H+ + 1482 phosphate + 741 ADP + 741 GDP + 11 tRNA(Ala) + 16 tRNA(Arg) + 16 tRNA(Asn) + 18 tRNA(Asp) + 7 tRNA(Cys) + 12 tRNA(Gln) + 33 tRNA(Glu) + 24 tRNA(Gly) + 13 tRNA(His) + 28 tRNA(Ile) + 43 tRNA(Leu) + 25 tRNA(Lys) + 5 tRNA(Met) + 15 tRNA(Phe) + 19 tRNA(Pro) + 26 tRNA(Ser) + 19 tRNA(Thr) + 4 tRNA(Trp) + 13 tRNA(Tyr) + 23 tRNA(Val) + YGL248W_peptide in the cytoplasm. r_YGL248W_peptide_translation, no gene assigned.
- 1950 H2O + 975 ATP + 975 GTP + 34 Ala-tRNA(Ala) + 19 Arg-tRNA(Arg) + 19 Asn-tRNA(Asn) + 34 Asp-tRNA(Asp) + 4 Cys-tRNA(Cys) + 22 Gln-tRNA(Gln) + 32 Glu-tRNA(Glu) + 41 Gly-tRNA(Gly) + 5 His-tRNA(His) + 40 Ile-tRNA(Ile) + 35 Leu-tRNA(Leu) + 35 Lys-tRNA(Lys) + 14 Met-tRNA(Met) + 24 Phe-tRNA(Phe) + 29 Pro-tRNA(Pro) + 25 Ser-tRNA(Ser) + 30 Thr-tRNA(Thr) + 4 Trp-tRNA(Trp) + 16 Tyr-tRNA(Tyr) + 25 Val-tRNA(Val) → 1950 H+ + 1950 phosphate + 975 ADP + 975 GDP + 34 tRNA(Ala) + 19 tRNA(Arg) + 19 tRNA(Asn) + 34 tRNA(Asp) + 4 tRNA(Cys) + 22 tRNA(Gln) + 32 tRNA(Glu) + 41 tRNA(Gly) + 5 tRNA(His) + 40 tRNA(Ile) + 35 tRNA(Leu) + 35 tRNA(Lys) + 14 tRNA(Met) + 24 tRNA(Phe) + 29 tRNA(Pro) + 25 tRNA(Ser) + 30 tRNA(Thr) + 4 tRNA(Trp) + 16 tRNA(Tyr) + 25 tRNA(Val) + YGL253W_peptide in the cytoplasm. r_YGL253W_peptide_translation, no gene assigned.
- 1510 H2O + 755 ATP + 755 GTP + 26 Ala-tRNA(Ala) + 13 Arg-tRNA(Arg) + 14 Asn-tRNA(Asn) + 18 Asp-tRNA(Asp) + 6 Cys-tRNA(Cys) + 8 Gln-tRNA(Gln) + 14 Glu-tRNA(Glu) + 34 Gly-tRNA(Gly) + 7 His-tRNA(His) + 23 Ile-tRNA(Ile) + 37 Leu-tRNA(Leu) + 12 Lys-tRNA(Lys) + 8 Met-tRNA(Met) + 25 Phe-tRNA(Phe) + 12 Pro-tRNA(Pro) + 30 Ser-tRNA(Ser) + 29 Thr-tRNA(Thr) + 11 Trp-tRNA(Trp) + 16 Tyr-tRNA(Tyr) + 34 Val-tRNA(Val) → 1510 H+ + 1510 phosphate + 755 ADP + 755 GDP + 26 tRNA(Ala) + 13 tRNA(Arg) + 14 tRNA(Asn) + 18 tRNA(Asp) + 6 tRNA(Cys) + 8 tRNA(Gln) + 14 tRNA(Glu) + 34 tRNA(Gly) + 7 tRNA(His) + 23 tRNA(Ile) + 37 tRNA(Leu) + 12 tRNA(Lys) + 8 tRNA(Met) + 25 tRNA(Phe) + 12 tRNA(Pro) + 30 tRNA(Ser) + 29 tRNA(Thr) + 11 tRNA(Trp) + 16 tRNA(Tyr) + 34 tRNA(Val) + YGL255W_peptide in the cytoplasm. r_YGL255W_peptide_translation, no gene assigned.
- 1534 H2O + 767 ATP + 767 GTP + 49 Ala-tRNA(Ala) + 7 Arg-tRNA(Arg) + 24 Asn-tRNA(Asn) + 18 Asp-tRNA(Asp) + 6 Cys-tRNA(Cys) + 10 Gln-tRNA(Gln) + 26 Glu-tRNA(Glu) + 27 Gly-tRNA(Gly) + 12 His-tRNA(His) + 28 Ile-tRNA(Ile) + 33 Leu-tRNA(Leu) + 28 Lys-tRNA(Lys) + 11 Met-tRNA(Met) + 11 Phe-tRNA(Phe) + 17 Pro-tRNA(Pro) + 16 Ser-tRNA(Ser) + 24 Thr-tRNA(Thr) + 13 Tyr-tRNA(Tyr) + 23 Val-tRNA(Val) → 1534 H+ + 1534 phosphate + 767 ADP + 767 GDP + 49 tRNA(Ala) + 7 tRNA(Arg) + 24 tRNA(Asn) + 18 tRNA(Asp) + 6 tRNA(Cys) + 10 tRNA(Gln) + 26 tRNA(Glu) + 27 tRNA(Gly) + 12 tRNA(His) + 28 tRNA(Ile) + 33 tRNA(Leu) + 28 tRNA(Lys) + 11 tRNA(Met) + 11 tRNA(Phe) + 17 tRNA(Pro) + 16 tRNA(Ser) + 24 tRNA(Thr) + 13 tRNA(Tyr) + 23 tRNA(Val) + YGL256W_peptide in the cytoplasm. r_YGL256W_peptide_translation, no gene assigned.
- 1298 H2O + 649 ATP + 649 GTP + 16 Ala-tRNA(Ala) + 14 Arg-tRNA(Arg) + 11 Asn-tRNA(Asn) + 29 Asp-tRNA(Asp) + 9 Cys-tRNA(Cys) + 11 Gln-tRNA(Gln) + 17 Glu-tRNA(Glu) + 18 Gly-tRNA(Gly) + 13 His-tRNA(His) + 18 Ile-tRNA(Ile) + 19 Leu-tRNA(Leu) + 25 Lys-tRNA(Lys) + 11 Met-tRNA(Met) + 10 Phe-tRNA(Phe) + 9 Pro-tRNA(Pro) + 20 Ser-tRNA(Ser) + 23 Thr-tRNA(Thr) + 3 Trp-tRNA(Trp) + 18 Tyr-tRNA(Tyr) + 30 Val-tRNA(Val) → 1298 H+ + 1298 phosphate + 649 ADP + 649 GDP + 16 tRNA(Ala) + 14 tRNA(Arg) + 11 tRNA(Asn) + 29 tRNA(Asp) + 9 tRNA(Cys) + 11 tRNA(Gln) + 17 tRNA(Glu) + 18 tRNA(Gly) + 13 tRNA(His) + 18 tRNA(Ile) + 19 tRNA(Leu) + 25 tRNA(Lys) + 11 tRNA(Met) + 10 tRNA(Phe) + 9 tRNA(Pro) + 20 tRNA(Ser) + 23 tRNA(Thr) + 3 tRNA(Trp) + 18 tRNA(Tyr) + 30 tRNA(Val) + YGR007W_peptide in the cytoplasm. r_YGR007W_peptide_translation, no gene assigned.
- 1586 H2O + 793 ATP + 793 GTP + 16 Ala-tRNA(Ala) + 22 Arg-tRNA(Arg) + 19 Asn-tRNA(Asn) + 27 Asp-tRNA(Asp) + 4 Cys-tRNA(Cys) + 16 Gln-tRNA(Gln) + 26 Glu-tRNA(Glu) + 20 Gly-tRNA(Gly) + 13 His-tRNA(His) + 30 Ile-tRNA(Ile) + 37 Leu-tRNA(Leu) + 19 Lys-tRNA(Lys) + 14 Met-tRNA(Met) + 11 Phe-tRNA(Phe) + 25 Pro-tRNA(Pro) + 34 Ser-tRNA(Ser) + 19 Thr-tRNA(Thr) + 3 Trp-tRNA(Trp) + 16 Tyr-tRNA(Tyr) + 25 Val-tRNA(Val) → 1586 H+ + 1586 phosphate + 793 ADP + 793 GDP + 16 tRNA(Ala) + 22 tRNA(Arg) + 19 tRNA(Asn) + 27 tRNA(Asp) + 4 tRNA(Cys) + 16 tRNA(Gln) + 26 tRNA(Glu) + 20 tRNA(Gly) + 13 tRNA(His) + 30 tRNA(Ile) + 37 tRNA(Leu) + 19 tRNA(Lys) + 14 tRNA(Met) + 11 tRNA(Phe) + 25 tRNA(Pro) + 34 tRNA(Ser) + 19 tRNA(Thr) + 3 tRNA(Trp) + 16 tRNA(Tyr) + 25 tRNA(Val) + YGR010W_peptide in the cytoplasm. r_YGR010W_peptide_translation, no gene assigned.
- 1578 H2O + 789 ATP + 789 GTP + 37 Ala-tRNA(Ala) + 17 Arg-tRNA(Arg) + 24 Asn-tRNA(Asn) + 16 Asp-tRNA(Asp) + 8 Cys-tRNA(Cys) + 9 Gln-tRNA(Gln) + 26 Glu-tRNA(Glu) + 33 Gly-tRNA(Gly) + 10 His-tRNA(His) + 33 Ile-tRNA(Ile) + 27 Leu-tRNA(Leu) + 29 Lys-tRNA(Lys) + 5 Met-tRNA(Met) + 11 Phe-tRNA(Phe) + 12 Pro-tRNA(Pro) + 27 Ser-tRNA(Ser) + 21 Thr-tRNA(Thr) + 4 Trp-tRNA(Trp) + 13 Tyr-tRNA(Tyr) + 32 Val-tRNA(Val) → 1578 H+ + 1578 phosphate + 789 ADP + 789 GDP + 37 tRNA(Ala) + 17 tRNA(Arg) + 24 tRNA(Asn) + 16 tRNA(Asp) + 8 tRNA(Cys) + 9 tRNA(Gln) + 26 tRNA(Glu) + 33 tRNA(Gly) + 10 tRNA(His) + 33 tRNA(Ile) + 27 tRNA(Leu) + 29 tRNA(Lys) + 5 tRNA(Met) + 11 tRNA(Phe) + 12 tRNA(Pro) + 27 tRNA(Ser) + 21 tRNA(Thr) + 4 tRNA(Trp) + 13 tRNA(Tyr) + 32 tRNA(Val) + YGR012W_peptide in the cytoplasm. r_YGR012W_peptide_translation, no gene assigned.
- 1890 H2O + 945 ATP + 945 GTP + 41 Ala-tRNA(Ala) + 17 Arg-tRNA(Arg) + 19 Asn-tRNA(Asn) + 30 Asp-tRNA(Asp) + 8 Cys-tRNA(Cys) + 19 Gln-tRNA(Gln) + 31 Glu-tRNA(Glu) + 31 Gly-tRNA(Gly) + 12 His-tRNA(His) + 29 Ile-tRNA(Ile) + 44 Leu-tRNA(Leu) + 40 Lys-tRNA(Lys) + 5 Met-tRNA(Met) + 23 Phe-tRNA(Phe) + 29 Pro-tRNA(Pro) + 28 Ser-tRNA(Ser) + 18 Thr-tRNA(Thr) + 6 Trp-tRNA(Trp) + 22 Tyr-tRNA(Tyr) + 20 Val-tRNA(Val) → 1890 H+ + 1890 phosphate + 945 ADP + 945 GDP + 41 tRNA(Ala) + 17 tRNA(Arg) + 19 tRNA(Asn) + 30 tRNA(Asp) + 8 tRNA(Cys) + 19 tRNA(Gln) + 31 tRNA(Glu) + 31 tRNA(Gly) + 12 tRNA(His) + 29 tRNA(Ile) + 44 tRNA(Leu) + 40 tRNA(Lys) + 5 tRNA(Met) + 23 tRNA(Phe) + 29 tRNA(Pro) + 28 tRNA(Ser) + 18 tRNA(Thr) + 6 tRNA(Trp) + 22 tRNA(Tyr) + 20 tRNA(Val) + YGR019W_peptide in the cytoplasm. r_YGR019W_peptide_translation, no gene assigned.
- 478 H2O + 239 ATP + 239 GTP + 9 Ala-tRNA(Ala) + 6 Arg-tRNA(Arg) + 5 Asn-tRNA(Asn) + 9 Asp-tRNA(Asp) + 4 Gln-tRNA(Gln) + 13 Glu-tRNA(Glu) + 5 Gly-tRNA(Gly) + 3 His-tRNA(His) + 12 Ile-tRNA(Ile) + 9 Leu-tRNA(Leu) + 9 Lys-tRNA(Lys) + 2 Met-tRNA(Met) + 7 Phe-tRNA(Phe) + 5 Pro-tRNA(Pro) + 3 Ser-tRNA(Ser) + 11 Thr-tRNA(Thr) + 2 Tyr-tRNA(Tyr) + 5 Val-tRNA(Val) → 478 H+ + 478 phosphate + 239 ADP + 239 GDP + 9 tRNA(Ala) + 6 tRNA(Arg) + 5 tRNA(Asn) + 9 tRNA(Asp) + 4 tRNA(Gln) + 13 tRNA(Glu) + 5 tRNA(Gly) + 3 tRNA(His) + 12 tRNA(Ile) + 9 tRNA(Leu) + 9 tRNA(Lys) + 2 tRNA(Met) + 7 tRNA(Phe) + 5 tRNA(Pro) + 3 tRNA(Ser) + 11 tRNA(Thr) + 2 tRNA(Tyr) + 5 tRNA(Val) + YGR020C_peptide in the cytoplasm. r_YGR020C_peptide_translation, no gene assigned.
- 7586 H2O + 3793 ATP + 3793 GTP + 128 Ala-tRNA(Ala) + 101 Arg-tRNA(Arg) + 80 Asn-tRNA(Asn) + 98 Asp-tRNA(Asp) + 32 Cys-tRNA(Cys) + 81 Gln-tRNA(Gln) + 95 Glu-tRNA(Glu) + 120 Gly-tRNA(Gly) + 43 His-tRNA(His) + 132 Ile-tRNA(Ile) + 174 Leu-tRNA(Leu) + 83 Lys-tRNA(Lys) + 54 Met-tRNA(Met) + 116 Phe-tRNA(Phe) + 94 Pro-tRNA(Pro) + 122 Ser-tRNA(Ser) + 103 Thr-tRNA(Thr) + 37 Trp-tRNA(Trp) + 102 Tyr-tRNA(Tyr) + 101 Val-tRNA(Val) → 7586 H+ + 7586 phosphate + 3793 ADP + 3793 GDP + 128 tRNA(Ala) + 101 tRNA(Arg) + 80 tRNA(Asn) + 98 tRNA(Asp) + 32 tRNA(Cys) + 81 tRNA(Gln) + 95 tRNA(Glu) + 120 tRNA(Gly) + 43 tRNA(His) + 132 tRNA(Ile) + 174 tRNA(Leu) + 83 tRNA(Lys) + 54 tRNA(Met) + 116 tRNA(Phe) + 94 tRNA(Pro) + 122 tRNA(Ser) + 103 tRNA(Thr) + 37 tRNA(Trp) + 102 tRNA(Tyr) + 101 tRNA(Val) + YGR032W_peptide in the cytoplasm. r_YGR032W_peptide_translation, no gene assigned.